Model Exported from COBRA Toolbox (emilpaulitz/PCM): genome-scale metabolic model of an organism or community that the file does not name
File Jea.xml in the GitHub repository emilpaulitz/PCM.

The model has 1412 reactions, 966 metabolites and 937 genes. Metabolites by compartment: chloroplast 651, cytosol 105, chloroplastMembrane 101, plastoglobuli 96, outerChloroplastEnvelopeMembrane 12, thylakoidLumen 1.

Subsystems (reactions, genes):
- Reactions with no subsystem: 240, 407
- SLIME pseudo reaction: 210, 0
- lipid remodeling, cold stress: 154, 2
- transport: 113, 9
- export: 80, 0
- fatty acid synthesis: 42, 24
- import: 38, 0
- Carotenoid metabolism: 37, 12
- 2-Oxocarboxylic acid metabolism: 36, 44
- porphyrin and chlorophyll metabolism: 29, 28
- exchange: 26, 0
- galactolipid synthesis, prokaryotic pathway: 25, 4
- Starch and sucrose metabolism: 24, 33
- Cysteine and methionine metabolism: 24, 26
- Glycine, serine and threonine metabolism: 22, 31
- Arginine and proline metabolism: 21, 29
- Aminoacyl-tRNA biosynthesis: 21, 15
- Alanine, aspartate and glutamate metabolism: 20, 38
- Ubiquinone and other terpenoid-quinone biosynthesis: 18, 14
- Phenylalanine, tyrosine and tryptophan biosynthesis: 16, 19
- Thiamine metabolism: 16, 9
- pseudo reaction: 15, 1
- Selenocompound metabolism: 15, 11
- Glycolysis / Gluconeogenesis: 13, 32
- Riboflavin metabolism: 12, 5
- Nicotinate and nicotinamide metabolism: 12, 43
- galactolipid synthesis, eukaryotic pathway: 11, 3
- Phylloquinone biosynthesis: 11, 4
- Vitamin B6 metabolism: 9, 3
- Glyoxylate and dicarboxylate metabolism: 8, 10
- Water-water cycle: 8, 48
- Lysine biosynthesis: 8, 8
- Pentose phosphate pathway: 8, 6
- Oxidative phosphate pentose cycle: 8, 10
- MetaCyc:vitamin E biosynthesis (tocopherols): 8, 5
- Strigol biosynthesis: 8, 4
- Lightreactions: 7, 60
- photorespiration: 7, 8
- Galactose metabolism: 7, 7
- IMP synthesis: 7, 7
- MetaCyc:serotonin and melatonin biosynthesis II: 7, 2
- THF biosynthesis: 6, 6
- cytokinin biosynthesis: 6, 1
- MetaCyc:vitamin E biosynthesis (tocotrienols): 6, 4
- MetaCyc:L-valine biosynthesis: 5, 4
- MetaCyc:urea cycle: 5, 6
- diacylglycerol synthesis, chloroplast: 5, 1
- glycerolipid metabolism: 5, 8
- Plastoquinone biosynthesis: 5, 10
- Porphyrin metabolism: 5, 10
- chlorophyll degradation: 5, 3
- glycerophospholipid metabolism: 4, 5
- MetaCyc:NAD(P)/NADPH interconversion: 4, 9
- phosphatidylglycerol synthesis, chloroplast: 4, 7
- sulfolipid synthesis, prokaryotic pathway: 3, 4
- Redox cofactors: 3, 2
- MetaCyc:phytyl diphosphate biosynthesis: 3, 10
- 5'-Deoxyadenosine salvage: 3, 1
- pyruvate decarboxylation: 2, 5
- lysophosphatidic acid synthesis, chloroplast: 2, 1
- phosphatidic acid synthesis, chloroplast: 2, 1
- sulfolipid synthesis, eukaryotic pathway: 2, 3
- Salicylic acid biosynthesis: 2, 2
- MetaCyc:trehalose biosynthesis I: 2, 14
- Ascorbate and aldarate metabolism: 2, 1
- THF recycling: 1, 0
- PRPP synthesis: 1, 4
- CDP-diacylglycerol synthesis, chloroplast: 1, 2
- phosphatidylglycerophosphate synthesis, chloroplast: 1, 1
- lipid remodeling, heat shock stress: 1, 0
- MetaCyc:acetyl-CoA biosynthesis from citrate: 1, 0
- MetaCyc:NADH repair (eukaryotes): 1, 1
- MetaCyc:NADPH repair (eukaryotes): 1, 1
- MetaCyc:urea degradation II: 1, 1

Biomass reaction BiomassRxn (biomass): 5 H2O, water + 10 Adenosine 5-triphosphate + Nicotinamide adenine dinucleotide + 6 Nicotinamide adenine dinucleotide phosphate - reduced + 2.5 O2, oxygen + Glucose + 5 H+, proton + Pigments + Proteins + Lipid + Starch, X+5 glucose units + Secondary metabolites and precursors prod. in chloroplast + Nucleotides lump metabolite => 5 Nicotinamide adenine dinucleotide phosphate + 10 Adenosine 5-diphosphate + 10 Orthophosphate

Biomass reaction PigmentPool (biomass): 0.1305 beta-Carotene + [PR010401] Chlorophyll_a + 0.3212 [PR010401] Chlorophyll_b + 0.0112 Zeaxanthin + 0.0112 Antheraxanthin + 0.1497 Lutein + 0.0596 neoxanthin + 0.0112 Violaxanthin + 0.1 epsilon-Carotene + 0.1 7,8-Dihydro-beta-carotene + 0.1 (3Z)-Phytochromobilin => Pigments